iUL909 (iAMB-RWTH-Aachen/Opol-GSMM): Riboflavin metabolism
Organism: an organism or community that the file does not name
6 reactions and 5 genes.
The model file names no subsystems; reactions are grouped by the subsystem or pathway that their identifiers have in BiGG, VMH, KEGG or MetaCyc, so a group may be only a fragment of its pathway.

1. Acid phosphatase  extracellular  secreted, EC 3.1.3.2
   FMN + H2O -> Phosphate + Riboflavin  (extracellular space)
   Genes: OGAPODRAFT_76934
   Note: PAS_chr2-1_0103

2. Riboflavin kinase  mitochondrial, EC 2.7.1.26
   ATP + Riboflavin -> ADP + FMN + H+  (mitochondrion)
   Genes: OGAPODRAFT_95934
   Note: PAS_chr4_0996

3. FAD diphosphatase, EC 3.6.1.9, 3.6.1.18
   FAD + H2O -> AMP + FMN + 2 H+  (cytosol)

4. GTP cyclohydrolase II, EC 3.5.4.25
   GTP + 3 H2O -> 2,5-Diamino-6-hydroxy-4-(5'-phosphoribosylamino)-pyrimidine + Formate + 2 H+ + Diphosphate  (cytosol)
   Genes: OGAPODRAFT_16289
   Note: PAS_chr2-1_0736

5. 2 5 diamino 6 ribosylamino 4 3H  pyrimidinone 5  phosphate reductase  nadph, EC 1.1.1.302
   2,5-Diamino-6-hydroxy-4-(5'-phosphoribosylamino)-pyrimidine + H+ + NADPH -> 2,5-diamino-6-ribitylamino-4(3H)-pyrimidinone 5'-phosphate + NADP  (cytosol)
   Genes: OGAPODRAFT_82246
   Note: PAS_chr3_0156

6. 2 5 diamino 6 ribitylamino 4 3H  pyrimidinone 5  phosphate deaminase
   2,5-diamino-6-ribitylamino-4(3H)-pyrimidinone 5'-phosphate + H2O + H+ -> 5-Amino-6-(5'-phosphoribitylamino)uracil + Ammonium  (cytosol)
   Genes: OGAPODRAFT_82845
   Note: PAS_chr1-3_0239

Genes: OGAPODRAFT_76934, OGAPODRAFT_82246, OGAPODRAFT_82845, OGAPODRAFT_95934, OGAPODRAFT_16289